pol1_transposed_filled_constrained (YahyaFarooqi/AntiGEM): Valine, leucine, and isoleucine metabolism
Organism: Bacillus subtilis subsp. subtilis str. 168
15 reactions and 15 genes.
The model file names no subsystems; reactions are grouped by the subsystem or pathway that their identifiers have in BiGG, VMH, KEGG or MetaCyc, so a group may be only a fragment of its pathway.

- 2 Isobutyryl-CoA + O2 -> 2 2-Methylprop-2-enoyl-CoA + 2 H2O in the cytosol. Acyl CoA dehydrogenase  isobutyryl CoA (EC 1.3.99.2), encoded by ydbM [BSU04520] or ldeJ [BSU18260] or fadE [BSU32820]. MetaNetX MNXR95362.
- (R)-2,3-Dihydroxy-3-methylbutanoate -> 3-Methyl-2-oxobutanoate + H2O in the cytosol. Dihydroxy-acid dehydratase (2,3-dihydroxy-3-methylbutanoate) (EC 4.2.1.9), encoded by ilvD [BSU21870]. Rhea 24810, 24811; KEGG R04441; MetaNetX MNXR97358.
- 3-Methyl-2-oxobutanoate + Acetyl-CoA + H2O -> 3-Carboxy-3-hydroxy-4-methylpentanoate + CoA + H+ in the cytosol. 2-isopropylmalate synthase (EC 2.3.3.13), encoded by leuA [BSU28280]. Rhea 21527, 21525; KEGG R01213; MetaNetX MNXR100879.
- 2-Isopropylmaleate + H2O <-> 3-Carboxy-3-hydroxy-4-methylpentanoate in the cytosol. 2-isopropylmalate hydratase (EC 4.2.1.33), encoded by leuC [BSU28260] and leuD [BSU28250]. Rhea 16293, 16295; KEGG R03968; MetaNetX MNXR100826.
- H2O + NAD+ + L-Valine <-> 3-Methyl-2-oxobutanoate + H+ + NADH + Ammonium in the cytosol. Valine dehydrogenase (EC 1.4.1.23, 1.4.1.9), encoded by bcd [BSU24080]. Rhea 30764, 30763; KEGG R01434; MetaNetX MNXR105183.
- 2-Oxoglutarate + L-Isoleucine <-> (S)-3-Methyl-2-oxopentanoate + L-Glutamate in the cytosol. Isoleucine transaminase (EC 2.6.1.42), encoded by ilvE [BSU02390] or ilvK [BSU38550]. Rhea 24803, 24802; KEGG R02199; MetaNetX MNXR96228.
- 2-Oxoglutarate + L-Leucine <-> 4-Methyl-2-oxopentanoate + L-Glutamate in the cytosol. Leucine transaminase (EC 2.6.1.42, 2.6.1.6, 2.6.1.67), encoded by ilvK [BSU38550] or ilvE [BSU02390]. Rhea 18323, 18324; KEGG R01090; MetaNetX MNXR96229.
- H2O + L-Leucine + NAD+ <-> 4-Methyl-2-oxopentanoate + H+ + NADH + Ammonium in the cytosol. L leucine dehydrogenase (EC 1.4.1.9), encoded by bcd [BSU24080]. Rhea 12223, 12220; KEGG R01088; MetaNetX MNXR101096.
- 3-Carboxy-2-hydroxy-4-methylpentanoate + NAD+ -> 3-Carboxy-4-methyl-2-oxopentanoate + H+ + NADH in the cytosol. 3-isopropylmalate dehydrogenase (EC 1.1.1.85), encoded by leuB [BSU28270]. Rhea 10894, 10893; KEGG R04426; MetaNetX MNXR100878.
- 3-Carboxy-4-methyl-2-oxopentanoate + H+ -> 4-Methyl-2-oxopentanoate + CO2 in the cytosol. 2-Oxo-4-methyl-3-carboxypentanoate decarboxylation (EC 1.1.1.85), no gene assigned. Rhea 25078, 25080; KEGG R01652; MetaNetX MNXR102180.
- 3-Carboxy-2-hydroxy-4-methylpentanoate <-> 2-Isopropylmaleate + H2O in the cytosol. 3-isopropylmalate dehydratase (EC 4.2.1.33), encoded by leuC [BSU28260] and leuD [BSU28250]. Rhea 10679, 10677; KEGG R04001; MetaNetX MNXR100827.
- (R)-2,3-Dihydroxy-3-methylbutanoate + NADP+ <-> (S)-2-Acetolactate + H+ + NADPH in the cytosol. Ketol-acid reductoisomerase (2,3-dihydroxy-3-methylbutanoate) (EC 1.1.1.86, 1.1.1.383), encoded by ilvC [BSU28290]. Rhea 22070, 22068; KEGG R04439; MetaNetX MNXR97523.
- H+ + 2 Pyruvate -> (S)-2-Acetolactate + CO2 in the cytosol. Acetolactate synthase (EC 2.2.1.6), encoded by (ilvB [BSU28310] and ilvH [BSU28300]) or alsS [BSU36010]. Rhea 25252, 25251; KEGG R00226; MetaNetX MNXR95271.
- 2-Oxobutanoate + H+ + Pyruvate -> (S)-2-Aceto-2-hydroxybutanoate + CO2 in the cytosol. 2-aceto-2-hydroxybutanoate synthase (EC 2.2.1.6), encoded by alsS [BSU36010] or (ilvB [BSU28310] and ilvH [BSU28300]). Rhea 27657, 27655; KEGG R08648; MetaNetX MNXR95260.
- (S)-2-Aceto-2-hydroxybutanoate + H+ + NADPH <-> (R)-2,3-Dihydroxy-3-methylpentanoate + NADP+ in the cytosol. Ketol-acid reductoisomerase (2-Acetolactate) (EC 1.1.1.86), encoded by ilvC [BSU28290]. Rhea 13496, 13494; MetaNetX MNXR100902.